Pathway: Sulfur cycle - Helicobacter typhlonius
KEGG pathway hty01320
Organism: Helicobacter typhlonius (Prokaryotes > Bacteria > Campylobacterota > Helicobacter)
The steps and any description are KEGG's general ones. This genome's genes are matched to them by orthology.
Class: Pathway map

Reactions:
  Hydrogen sulfide => L-Cysteine. O-Acetyl-L-serine + Hydrogen sulfide <=> L-Cysteine + Acetate (R00897, EC 2.5.1.47). Catalysed by cysteine synthase: BN2458_PEG0322, BN2458_PEG0802.

Modules complete in this genome:
  Cysteine biosynthesis, serine => cysteine (M00021)
